A KEGG organism pathway
Organism: Bacillus sp. SDLI1 (Prokaryotes > Bacteria > Bacilli > Bacillus)
Derived from the reference map by orthology, which does not show that the pathway is active here.

[Reactions]
  5-Oxoproline => L-Glutamate. ATP + 5-Oxoproline + 2 H2O <=> ADP + Orthophosphate + L-Glutamate (R00251, EC 3.5.2.9). Catalysed by 5-oxoprolinase (ATP-hydrolysing) subunit A: AUL54_08710.
  Glutathione => Glutathione disulfide. Hydrogen peroxide + 2 Glutathione <=> Glutathione disulfide + 2 H2O (R00274, EC 1.11.1.9). Catalysed by glutathione peroxidase: AUL54_00365.
  Glutathione => Cys-Gly + L-Glutamate. Glutathione + H2O <=> Cys-Gly + L-Glutamate (R00494, EC 3.4.19.13). Catalysed by gamma-glutamyltranspeptidase / glutathione hydrolase: AUL54_01315.
  Cys-Gly => Glycine + L-Cysteine. Cys-Gly + H2O <=> L-Cysteine + Glycine (R00899, EC 3.4.11.1). Catalysed by leucyl aminopeptidase: AUL54_15155.
  Glutathione + L-Amino acid => (5-L-Glutamyl)-L-amino acid + Cys-Gly. Glutathione + L-Amino acid <=> Cys-Gly + (5-L-Glutamyl)-L-amino acid (R01262, EC 2.3.2.2). Catalysed by gamma-glutamyltranspeptidase / glutathione hydrolase: AUL54_01315.
  R-S-Glutathione => R-S-Cysteinylglycine + L-Glutamate. R-S-Glutathione + H2O <=> R-S-Cysteinylglycine + L-Glutamate (R03916, EC 2.3.2.2). Catalysed by gamma-glutamyltranspeptidase / glutathione hydrolase: AUL54_01315.
  R-S-Cysteinylglycine => S-Substituted L-cysteine + Glycine. R-S-Cysteinylglycine + H2O <=> S-Substituted L-cysteine + Glycine (R04951, EC 3.4.11.1). Catalysed by leucyl aminopeptidase: AUL54_15155.
  Glutathione <=> Cys-Gly + 5-Oxoproline (R11861, EC 4.3.2.7). Catalysed by glutathione-specific gamma-glutamylcyclotransferase: AUL54_03420.
  NADP+ => NADPH. Isocitrate + NADP+ <=> 2-Oxoglutarate + CO2 + NADPH + H+ (R00267, EC 1.1.1.42). Catalysed by isocitrate dehydrogenase: AUL54_16690.
  NADP+ => NADPH. 6-Phospho-D-gluconate + NADP+ <=> D-Ribulose 5-phosphate + CO2 + NADPH + H+ (R01528, EC 1.1.1.44). Catalysed by 6-phosphogluconate dehydrogenase: AUL54_18755.
  NADP+ => NADPH. beta-D-Glucose 6-phosphate + NADP+ <=> D-Glucono-1,5-lactone 6-phosphate + NADPH + H+ (R02736, EC 1.1.1.363, 1.1.1.49). Catalysed by glucose-6-phosphate 1-dehydrogenase: AUL54_18760.
  Putrescine => Spermidine. S-Adenosylmethioninamine + Putrescine <=> 5'-Methylthioadenosine + Spermidine (R01920, EC 2.5.1.16). Catalysed by spermidine synthase: AUL54_12385.
  Cadaverine => Aminopropylcadaverine. S-Adenosylmethioninamine + Cadaverine <=> 5'-Methylthioadenosine + Aminopropylcadaverine (R08359, EC 2.5.1.16). Catalysed by spermidine synthase: AUL54_12385.

This pathway is Glutathione metabolism - Bacillus sp. SDLI1.
KEGG pathway bacs00480
Class: Metabolism > Metabolism of other amino acids
